AGORA2 Bacteroides cellulosilyticus CL02T12C19: Xylene degradation
Organism: Bacteroides cellulosilyticus CL02T12C19
3 reactions and 2 genes.

reaction | equation | compartment | EC | gene rule | PMID
2-Hydroxy-3-carboxy-6-oxo-7-methylocta-2,4-dienoate carboxy-lyase | 2-Hydroxy-3-carboxy-6-oxo-7-methylocta-2,4-dienoate + proton <=> 2-Hydroxy-6-oxo-7-methylocta-2,4-dienoate + Carbon dioxide | cytosol | - | aspD [WP_007214508.1] | -
2-Hydroxy-6-oxo-7-methylocta-2,4-dienoate acylhydrolase | 2-Hydroxy-6-oxo-7-methylocta-2,4-dienoate + Water <=> proton + Isobutyrate, 2-Methylpropanoate + 2-Oxopent-4-enoate | cytosol | - | HMPREF1062_RS20040 | -
2-hydroxymuconic semi-aldehyde (m-xylene) | Acetate + proton + 2-Oxopent-4-enoate <=> 2-Hydroxy-6-oxo-hept-2,4-dienoate + Water | cytosol | - | HMPREF1062_RS20040 | -